One carbon pool by folate - Planococcus glaciei CNCTC7660
KEGG pathway pgla00670
Organism: Planococcus glaciei CNCTC7660
Derived from the reference map by orthology, which does not show that the pathway is active here.
Only part of this genome's gene assignments is listed here.
Class: Metabolism > Metabolism of cofactors and vitamins

[Reactions]
  Tetrahydrofolate <=> 5,10-Methylenetetrahydrofolate. [Protein]-S8-aminomethyldihydrolipoyllysine + Tetrahydrofolate <=> Dihydrolipoylprotein + 5,10-Methylenetetrahydrofolate + Ammonia (R04125, EC 2.1.2.10). Catalysed by glycine cleavage system T protein (aminomethyltransferase): gcvT (HF394_15415).
  5,10-Methenyltetrahydrofolate => Folinic acid. Folinic acid <=> 5,10-Methenyltetrahydrofolate + H2O (R02300, EC 2.1.2.10). Catalysed by glycine cleavage system T protein (aminomethyltransferase): gcvT.
  L-Homocysteine => L-Methionine. S-Methyl-L-methionine + L-Homocysteine <=> 2 L-Methionine (R11063, EC 2.1.1.10). Catalysed by homocysteine S-methyltransferase: mmuM (HF394_06695).

[Other genes on the map]
  lpdA (HF394_00820): dihydrolipoyl dehydrogenase [K00382; EC 1.8.1.4]
  lpdA (HF394_15565): dihydrolipoyl dehydrogenase [K00382; EC 1.8.1.4]
